NT5042 (franciscozorrilla/melanie_screen_GEMs): Cell Envelope Biosynthesis
Organism: an organism or community that the file does not name
101 reactions and 30 genes.
The model file names no subsystems; reactions are grouped by the subsystem or pathway that their identifiers have in BiGG, VMH, KEGG or MetaCyc, so a group may be only a fragment of its pathway.

- Acetoacetyl-ACP + H+ + NADPH <=> (3R)-3-Hydroxyacyl-[acyl-carrier protein] + NADP+ in the cytosol. 3-oxoacyl-[acyl-carrier-protein] reductase (n-C4:0) (EC 1.1.1.100), encoded by NC_014334_2_1894 or NC_014334_2_772.
- (3R)-3-Hydroxyacyl-[acyl-carrier protein] => But-2-enoyl-[acyl-carrier protein] + H2O in the cytosol. 3-hydroxyacyl-[acyl-carrier-protein] dehydratase (n-C4:0) (EC 4.2.1.58), encoded by NC_014334_2_1891.
- But-2-enoyl-[acyl-carrier protein] + H+ + NADH => Butyryl-ACP (n-C4:0ACP) + NAD+ in the cytosol. Enoyl-[acyl-carrier-protein] reductase (NADH) (n-C4:0) (EC 2.3.1.-), encoded by NC_014334_2_1896.
- Butyryl-ACP (n-C4:0ACP) + H+ + Malonyl-[acyl-carrier protein] => 3-Oxohexanoyl-[acyl-carrier protein] + Acyl carrier protein + CO2 in the cytosol. 3-oxoacyl-[acyl-carrier-protein] synthase (n-C6:0) (EC 2.3.1.86), encoded by NC_014334_2_1893 or NC_014334_2_1898.
- 3-Oxohexanoyl-[acyl-carrier protein] + H+ + NADPH <=> (R)-3-Hydroxyhexanoyl-[acyl-carrier protein] + NADP+ in the cytosol. 3-oxoacyl-[acyl-carrier-protein] reductase (n-C6:0) (EC 2.3.1.86), encoded by NC_014334_2_1894 or NC_014334_2_772.
- (R)-3-Hydroxyhexanoyl-[acyl-carrier protein] => H2O + Trans-Hex-2-enoyl-[acyl-carrier protein] in the cytosol. 3-hydroxyacyl-[acyl-carrier-protein] dehydratase (n-C6:0) (EC 4.2.1.59), encoded by NC_014334_2_1891.
- H+ + NADH + Trans-Hex-2-enoyl-[acyl-carrier protein] => Hexanoyl-ACP (n-C6:0ACP) + NAD+ in the cytosol. Enoyl-[acyl-carrier-protein] reductase (NADH) (n-C6:0) (EC 2.3.1.-), encoded by NC_014334_2_1896.
- H+ + Hexanoyl-ACP (n-C6:0ACP) + Malonyl-[acyl-carrier protein] => 3-Oxooctanoyl-[acyl-carrier protein] + Acyl carrier protein + CO2 in the cytosol. 3-oxoacyl-[acyl-carrier-protein] synthase (n-C8:0) (EC 2.3.1.86), encoded by NC_014334_2_1893 or NC_014334_2_1898.
- 3-Oxooctanoyl-[acyl-carrier protein] + H+ + NADPH <=> (R)-3-Hydroxyoctanoyl-[acyl-carrier protein] + NADP+ in the cytosol. 3-oxoacyl-[acyl-carrier-protein] reductase (n-C8:0) (EC 2.3.1.86), encoded by NC_014334_2_1894 or NC_014334_2_772.
- (R)-3-Hydroxyoctanoyl-[acyl-carrier protein] => H2O + Trans-Oct-2-enoyl-[acyl-carrier protein] in the cytosol. 3-hydroxyacyl-[acyl-carrier-protein] dehydratase (n-C8:0) (EC 4.2.1.59), encoded by NC_014334_2_1891.
- H+ + NADH + Trans-Oct-2-enoyl-[acyl-carrier protein] => NAD+ + Octanoyl-ACP (n-C8:0ACP) in the cytosol. Enoyl-[acyl-carrier-protein] reductase (NADH) (n-C8:0) (EC 2.3.1.-), encoded by NC_014334_2_1896.
- H+ + Malonyl-[acyl-carrier protein] + Octanoyl-ACP (n-C8:0ACP) => 3-Oxodecanoyl-[acyl-carrier protein] + Acyl carrier protein + CO2 in the cytosol. 3-oxoacyl-[acyl-carrier-protein] synthase (n-C10:0) (EC 2.3.1.86), encoded by NC_014334_2_1893 or NC_014334_2_1898.
- 3-Oxodecanoyl-[acyl-carrier protein] + H+ + NADPH <=> (R)-3-Hydroxydecanoyl-[acyl-carrier protein] + NADP+ in the cytosol. 3-oxoacyl-[acyl-carrier-protein] reductase (n-C10:0) (EC 2.3.1.86), encoded by NC_014334_2_1894 or NC_014334_2_772.
- (R)-3-Hydroxydecanoyl-[acyl-carrier protein] => H2O + Trans-Dec-2-enoyl-[acyl-carrier protein] in the cytosol. 3-hydroxyacyl-[acyl-carrier-protein] dehydratase (n-C10:0) (EC 4.2.1.59), encoded by NC_014334_2_1891.
- H+ + NADH + Trans-Dec-2-enoyl-[acyl-carrier protein] => Decanoyl-ACP (n-C10:0ACP) + NAD+ in the cytosol. Enoyl-[acyl-carrier-protein] reductase (NADH) (n-C10:0) (EC 2.3.1.-), encoded by NC_014334_2_1896.
- Decanoyl-ACP (n-C10:0ACP) + H+ + Malonyl-[acyl-carrier protein] => 3-Oxododecanoyl-[acyl-carrier protein] + Acyl carrier protein + CO2 in the cytosol. 3-oxoacyl-[acyl-carrier-protein] synthase (n-C12:0) (EC 2.3.1.86), encoded by NC_014334_2_1893 or NC_014334_2_1898.
- 3-Oxododecanoyl-[acyl-carrier protein] + H+ + NADPH <=> (R)-3-Hydroxydodecanoyl-[acyl-carrier protein] + NADP+ in the cytosol. 3-oxoacyl-[acyl-carrier-protein] reductase (n-C12:0) (EC 2.3.1.86), encoded by NC_014334_2_1894 or NC_014334_2_772.
- (R)-3-Hydroxydodecanoyl-[acyl-carrier protein] => H2O + Trans-Dodec-2-enoyl-[acyl-carrier protein] in the cytosol. 3-hydroxyacyl-[acyl-carrier-protein] dehydratase (n-C12:0) (EC 4.2.1.59), encoded by NC_014334_2_1891.
- H+ + NADH + Trans-Dodec-2-enoyl-[acyl-carrier protein] => Dodecanoyl-ACP (n-C12:0ACP) + NAD+ in the cytosol. Enoyl-[acyl-carrier-protein] reductase (NADH) (n-C12:0) (EC 2.3.1.-), encoded by NC_014334_2_1896.
- Dodecanoyl-ACP (n-C12:0ACP) + H+ + Malonyl-[acyl-carrier protein] => 3-Oxotetradecanoyl-[acyl-carrier protein] + Acyl carrier protein + CO2 in the cytosol. 3-oxoacyl-[acyl-carrier-protein] synthase (n-C14:0) (EC 2.3.1.86), encoded by NC_014334_2_1893 or NC_014334_2_1898.
- 3-Oxotetradecanoyl-[acyl-carrier protein] + H+ + NADPH <=> (R)-3-Hydroxytetradecanoyl-[acyl-carrier protein] + NADP+ in the cytosol. 3-oxoacyl-[acyl-carrier-protein] reductase (n-C14:0) (EC 2.3.1.86), encoded by NC_014334_2_1894 or NC_014334_2_772.
- (R)-3-Hydroxytetradecanoyl-[acyl-carrier protein] => H2O + Trans-Tetradec-2-enoyl-[acyl-carrier protein] in the cytosol. 3-hydroxyacyl-[acyl-carrier-protein] dehydratase (n-C14:0) (EC 4.2.1.59), encoded by NC_014334_2_1891.
- H+ + NADH + Trans-Tetradec-2-enoyl-[acyl-carrier protein] => Myristoyl-ACP (n-C14:0ACP) + NAD+ in the cytosol. Enoyl-[acyl-carrier-protein] reductase (NADH) (n-C14:0) (EC 2.3.1.-), encoded by NC_014334_2_1896.
- H+ + Malonyl-[acyl-carrier protein] + Myristoyl-ACP (n-C14:0ACP) => 3-Oxohexadecanoyl-[acyl-carrier protein] + Acyl carrier protein + CO2 in the cytosol. 3-oxoacyl-[acyl-carrier-protein] synthase (n-C16:0) (EC 2.3.1.86), encoded by NC_014334_2_1893 or NC_014334_2_1898.
- 3-Oxohexadecanoyl-[acyl-carrier protein] + H+ + NADPH <=> R-3-hydroxypalmitoyl-[acyl-carrier protein] + NADP+ in the cytosol. 3-oxoacyl-[acyl-carrier-protein] reductase (n-C16:0) (EC 2.3.1.86), encoded by NC_014334_2_1894 or NC_014334_2_772.
- R-3-hydroxypalmitoyl-[acyl-carrier protein] => H2O + Trans-Hexadec-2-enoyl-[acyl-carrier protein] in the cytosol. 3-hydroxyacyl-[acyl-carrier-protein] dehydratase (n-C16:0) (EC 4.2.1.59), encoded by NC_014334_2_1891.
- H+ + NADH + Trans-Hexadec-2-enoyl-[acyl-carrier protein] => NAD+ + Palmitoyl-ACP (n-C16:0ACP) in the cytosol. Enoyl-[acyl-carrier-protein] reductase (NADH) (n-C16:0) (EC 1.3.1.9), encoded by NC_014334_2_1896.
- H+ + Malonyl-[acyl-carrier protein] + Palmitoyl-ACP (n-C16:0ACP) => 3-Oxooctadecanoyl-[acyl-carrier protein] + Acyl carrier protein + CO2 in the cytosol. 3-oxoacyl-[acyl-carrier-protein] synthase (n-C18:0) (EC 2.3.1.41), encoded by NC_014334_2_1893 or NC_014334_2_1898.
- 3-Oxooctadecanoyl-[acyl-carrier protein] + H+ + NADPH <=> (R)-3-Hydroxyoctadecanoyl-[acyl-carrier protein] + NADP+ in the cytosol. 3-oxoacyl-[acyl-carrier-protein] reductase (n-C18:0) (EC 1.1.1.100), encoded by NC_014334_2_1894 or NC_014334_2_772.
- (R)-3-Hydroxyoctadecanoyl-[acyl-carrier protein] => H2O + Trans-octadec-2-enoyl-[acyl-carrier protein] in the cytosol. 3-hydroxyacyl-[acyl-carrier-protein] dehydratase (n-C18:0) (EC 4.2.1.61), encoded by NC_014334_2_1891.
- H+ + NADH + Trans-octadec-2-enoyl-[acyl-carrier protein] => NAD+ + Octadecanoyl-ACP (n-C18:0ACP) in the cytosol. Enoyl-[acyl-carrier-protein] reductase (NADH) (n-C18:0) (EC 1.3.1.9), encoded by NC_014334_2_1896.
- Acyl carrier protein + ATP + Tetradecanoate (n-C14:0) => AMP + Myristoyl-ACP (n-C14:0ACP) + Diphosphate in the cytosol. Acyl-[acyl-carrier-protein] synthetase (n-C14:0) (EC 6.2.1.20), encoded by NC_014334_2_1458.
- Acyl carrier protein + ATP + Tetradecenoate (n-C14:1) => AMP + Diphosphate + Cis-tetradec-7-enoyl-[acyl-carrier protein] (n-C14:1) in the cytosol. Acyl-[acyl-carrier-protein] synthetase  (n-C14:1) (EC 6.2.1.20), encoded by NC_014334_2_1458.
- H+ + Malonyl-[acyl-carrier protein] + Cis-tetradec-7-enoyl-[acyl-carrier protein] (n-C14:1) => 3-oxo-cis-palm-9-eoyl-[acyl-carrier protein] + Acyl carrier protein + CO2 in the cytosol. 3-oxoacyl-[acyl-carrier-protein] synthase (n-C16:1) (EC 2.3.1.41), encoded by NC_014334_2_1893 or NC_014334_2_1898.
- 3-oxo-cis-palm-9-eoyl-[acyl-carrier protein] + H+ + NADPH => (R)-3-hydroxy-cis-palm-9-eoyl-[acyl-carrier protein] + NADP+ in the cytosol. 3-oxoacyl-[acyl-carrier-protein] reductase (n-C16:1) (EC 1.1.1.100), encoded by NC_014334_2_1894 or NC_014334_2_772.
- (R)-3-hydroxy-cis-palm-9-eoyl-[acyl-carrier protein] => H2O + Trans-3-cis-9-palmitoleoyl-[acyl-carrier protein] in the cytosol. 3-hydroxyacyl-[acyl-carrier-protein] dehydratase (n-C16:1) (EC 4.2.1.61), encoded by NC_014334_2_1891.
- H+ + NADH + Trans-3-cis-9-palmitoleoyl-[acyl-carrier protein] => Cis-hexadec-9-enoyl-[acyl-carrier protein] (n-C16:1) + NAD+ in the cytosol. Enoyl-[acyl-carrier-protein] reductase (NADH) (n-C16:1) (EC 1.3.1.9), encoded by NC_014334_2_1896.
- H+ + Cis-hexadec-9-enoyl-[acyl-carrier protein] (n-C16:1) + Malonyl-[acyl-carrier protein] => 3-oxo-cis-vacc-11-enoyl-[acyl-carrier protein] + Acyl carrier protein + CO2 in the cytosol. 3-oxoacyl-[acyl-carrier-protein] synthase (n-C18:1) (EC 2.3.1.179), encoded by NC_014334_2_1893 or NC_014334_2_1898.
- 3-oxo-cis-vacc-11-enoyl-[acyl-carrier protein] + H+ + NADPH => (R)-3-hydroxy-cis-vacc-11-enoyl-[acyl-carrier protein] + NADP+ in the cytosol. 3-oxoacyl-[acyl-carrier-protein] reductase (n-C18:1) (EC 1.1.1.100), encoded by NC_014334_2_1894 or NC_014334_2_772.
- (R)-3-hydroxy-cis-vacc-11-enoyl-[acyl-carrier protein] => H2O + Trans-3-cis-11-vacceoyl-[acyl-carrier protein] in the cytosol. 3-hydroxyacyl-[acyl-carrier-protein] dehydratase (n-C18:1) (EC 4.2.1.61), encoded by NC_014334_2_1891.
- H+ + NADH + Trans-3-cis-11-vacceoyl-[acyl-carrier protein] => NAD+ + Cis-octadec-11-enoyl-[acyl-carrier protein] (n-C18:1) in the cytosol. Enoyl-[acyl-carrier-protein] reductase (NADH) (n-C18:1) (EC 1.3.1.9), encoded by NC_014334_2_1896.
- Acyl carrier protein + ATP + Hexadecanoate (n-C16:0) => AMP + Palmitoyl-ACP (n-C16:0ACP) + Diphosphate in the cytosol. Acyl-[acyl-carrier-protein] synthetase  (n-C16:0) (EC 6.2.1.20), encoded by NC_014334_2_1458.
- Acyl carrier protein + ATP + Hexadecenoate (n-C16:1) => AMP + Cis-hexadec-9-enoyl-[acyl-carrier protein] (n-C16:1) + Diphosphate in the cytosol. Acyl-[acyl-carrier-protein] synthetase  (n-C16:1), encoded by NC_014334_2_1458.
- Acyl carrier protein + ATP + Octadecenoate (n-C18:1) => AMP + Cis-octadec-11-enoyl-[acyl-carrier protein] (n-C18:1) + Diphosphate in the cytosol. Acyl-[acyl-carrier-protein] synthetase  (n-C18:1), encoded by NC_014334_2_1458.
- Acyl carrier protein + ATP + Octadecanoate (n-C18:0) => AMP + Octadecanoyl-ACP (n-C18:0ACP) + Diphosphate in the cytosol. Acyl-[acyl-carrier-protein] synthetase  (n-C18:0) (EC 6.2.1.20), encoded by NC_014334_2_1458.
- Acyl carrier protein + ATP + Dodecanoate (n-C12:0) => AMP + Dodecanoyl-ACP (n-C12:0ACP) + Diphosphate in the cytosol. Acyl-[acyl-carrier-protein] synthetase  (n-C12:0) (EC 6.2.1.), encoded by NC_014334_2_1458.
- Acyl carrier protein + ATP + Decanoate (n-C10:0) => AMP + Decanoyl-ACP (n-C10:0ACP) + Diphosphate in the cytosol. Acyl-[acyl-carrier-protein] synthetase  (n-C10:0) (EC 6.2.1.20), encoded by NC_014334_2_1458.
- Acyl carrier protein + ATP + Octanoate (n-C8:0) => AMP + Octanoyl-ACP (n-C8:0ACP) + Diphosphate in the cytosol. Acyl-[acyl-carrier-protein] synthetase  (n-C8:0) (EC 6.2.1.), encoded by NC_014334_2_1458.
- Trans-Dec-2-enoyl-[acyl-carrier protein] <=> Cis-dec-3-enoyl-[acyl-carrier protein] (n-C10:1) in the cytosol. Trans-2-decenoyl-ACP isomerase, no gene assigned.
- Cis-dec-3-enoyl-[acyl-carrier protein] (n-C10:1) + H+ + Malonyl-[acyl-carrier protein] => 3-oxo-cis-dodec-5-enoyl-[acyl-carrier protein] + Acyl carrier protein + CO2 in the cytosol. 3-oxoacyl-[acyl-carrier-protein] synthase (n-C12:1) (EC 2.3.1.41), encoded by NC_014334_2_1893 or NC_014334_2_1898.
- 3-oxo-cis-dodec-5-enoyl-[acyl-carrier protein] + H+ + NADPH => (R)-3-hydroxy-cis-dodec-5-enoyl-[acyl-carrier protein] + NADP+ in the cytosol. 3-oxoacyl-[acyl-carrier-protein] reductase (n-C12:1) (EC 1.1.1.100), encoded by NC_014334_2_1894 or NC_014334_2_772.
- (R)-3-hydroxy-cis-dodec-5-enoyl-[acyl-carrier protein] => H2O + Trans-3-cis-5-dodecenoyl-[acyl-carrier protein] in the cytosol. 3-hydroxyacyl-[acyl-carrier-protein] dehydratase (n-C12:1) (EC 4.2.1.61), encoded by NC_014334_2_1891.
- H+ + NADH + Trans-3-cis-5-dodecenoyl-[acyl-carrier protein] => Cis-dodec-5-enoyl-[acyl-carrier protein] (n-C12:1) + NAD+ in the cytosol. Enoyl-[acyl-carrier-protein] reductase (NADH) (n-C12:1) (EC 1.3.1.9), encoded by NC_014334_2_1896.
- Cis-dodec-5-enoyl-[acyl-carrier protein] (n-C12:1) + H+ + Malonyl-[acyl-carrier protein] => 3-oxo-cis-myristol-7-eoyl-[acyl-carrier protein] + Acyl carrier protein + CO2 in the cytosol. 3-oxoacyl-[acyl-carrier-protein] synthase (n-C14:1) (EC 2.3.1.41), encoded by NC_014334_2_1893 or NC_014334_2_1898.
- 3-oxo-cis-myristol-7-eoyl-[acyl-carrier protein] + H+ + NADPH => (R)-3-hydroxy-cis-myristol-7-eoyl-[acyl-carrier protein] + NADP+ in the cytosol. 3-oxoacyl-[acyl-carrier-protein] reductase (n-C14:1) (EC 1.1.1.100), encoded by NC_014334_2_1894 or NC_014334_2_772.
- (R)-3-hydroxy-cis-myristol-7-eoyl-[acyl-carrier protein] => H2O + Trans-3-cis-7-myristoleoyl-[acyl-carrier protein] in the cytosol. 3-hydroxyacyl-[acyl-carrier-protein] dehydratase (n-C14:1) (EC 4.2.1.61), encoded by NC_014334_2_1891.
- H+ + NADH + Trans-3-cis-7-myristoleoyl-[acyl-carrier protein] => NAD+ + Cis-tetradec-7-enoyl-[acyl-carrier protein] (n-C14:1) in the cytosol. Enoyl-[acyl-carrier-protein] reductase (NADH) (n-C14:1) (EC 1.3.1.9), encoded by NC_014334_2_1896.
- 2 D-Alanine + ATP <=> ADP + D-Alanyl-D-alanine + H+ + Phosphate in the cytosol. D-alanine-D-alanine ligase (reversible) (EC 6.3.2.4), encoded by NC_014334_2_146.
- D-Alanyl-D-alanine + ATP + UDP-N-acetylmuramoyl-L-alanyl-D-gamma-glutamyl-meso-2,6-diaminopimelate => ADP + H+ + Phosphate + UDP-N-acetylmuramoyl-L-alanyl-D-glutamyl-meso-2,6-diaminopimeloyl-D-alanyl-D-alanine in the cytosol. UDP-N-acetylmuramoyl-L-alanyl-D-glutamyl-meso-2,6-diaminopimeloyl-D-alanyl-D-alanine synthetase (EC 6.3.2.10), encoded by NC_014334_2_2301.
- Undecaprenyl phosphate + UDP-N-acetylmuramoyl-L-alanyl-D-glutamyl-meso-2,6-diaminopimeloyl-D-alanyl-D-alanine => Undecaprenyl-diphospho-N-acetylmuramoyl-L-alanyl-D-glutamyl-meso-2,6-diaminopimeloyl-D-alanyl-D-alanine + UMP in the cytosol. Phospho-N-acetylmuramoyl-pentapeptide-transferase (meso-2,6-diaminopimelate) (EC 2.7.8.13), encoded by NC_014334_2_1138.
- UDP-N-acetyl-D-glucosamine + Undecaprenyl-diphospho-N-acetylmuramoyl-L-alanyl-D-glutamyl-meso-2,6-diaminopimeloyl-D-alanyl-D-alanine => H+ + Undecaprenyl-diphospho-N-acetylmuramoyl-(N-acetylglucosamine)-L-ala-D-glu-meso-2,6-diaminopimeloyl-D-ala-D-ala + UDP in the cytosol. UDP-N-acetylglucosamine-N-acetylmuramyl-(pentapeptide)pyrophosphoryl-undecaprenol N-acetylglucosamine transferase (EC 2.4.1.227), encoded by NC_014334_2_1140.
- Ethanolamine => Acetaldehyde + Ammonium in the cytosol. Ethanolamine ammonia-lyase (EC 4.3.1.7), no gene assigned.
- H2O + Tetradecanoyl-CoA (n-C14:0CoA) => CoA + H+ + Tetradecanoate (n-C14:0) in the cytosol. Fatty-acid-CoA thioesterase (tetradecanoate) (EC 3.1.2.2), no gene assigned.
- H2O + Palmitoyl-CoA (n-C16:0CoA) => CoA + H+ + Hexadecanoate (n-C16:0) in the cytosol. Fatty-acid-CoA thioesterase (hexadecanoate) (EC 3.1.2.22), no gene assigned.
- ATP [cytosol] + CoA [cytosol] + H+ [periplasm] + Tetradecenoate (n-C14:1) [periplasm] => AMP [cytosol] + H+ [cytosol] + Diphosphate [cytosol] + Tetradecenoyl-CoA (n-C14:1CoA) [cytosol]. Fatty-acid-CoA ligase (tetradecenoate transport via vectoral Co-A coupling), no gene assigned.
- H2O + Tetradecenoyl-CoA (n-C14:1CoA) => CoA + H+ + Tetradecenoate (n-C14:1) in the cytosol. Fatty-acid-CoA thioesterase (tetradecenoate), no gene assigned.
- ATP [cytosol] + CoA [cytosol] + H+ [periplasm] + Hexadecenoate (n-C16:1) [periplasm] => AMP [cytosol] + H+ [cytosol] + Hexadecenoyl-CoA (n-C16:1CoA) [cytosol] + Diphosphate [cytosol]. Fatty-acid-CoA ligase (hexadecenoate transport via vectoral Co-A coupling), no gene assigned.
- H2O + Hexadecenoyl-CoA (n-C16:1CoA) => CoA + H+ + Hexadecenoate (n-C16:1) in the cytosol. Fatty-acid-CoA thioesterase (hexadecenoate), no gene assigned.
- Acetyl-CoA + D-Glucosamine 1-phosphate => N-Acetyl-D-glucosamine 1-phosphate + CoA + H+ in the cytosol. Glucosamine-1-phosphate N-acetyltransferase (EC 2.3.1.157), encoded by NC_014334_2_2323.
- N-Acetyl-D-glucosamine 1-phosphate + H+ + UTP => Diphosphate + UDP-N-acetyl-D-glucosamine in the cytosol. UDP-N-acetylglucosamine diphosphorylase (EC 2.7.7.23), encoded by NC_014334_2_2323.
- Phosphoenolpyruvate + UDP-N-acetyl-D-glucosamine => Phosphate + UDP-N-acetyl-3-O-(1-carboxyvinyl)-D-glucosamine in the cytosol. UDP-N-acetylglucosamine 1-carboxyvinyltransferase (EC 2.5.1.7), encoded by NC_014334_2_2308.
- H+ + NADPH + UDP-N-acetyl-3-O-(1-carboxyvinyl)-D-glucosamine => NADP+ + UDP-N-acetylmuramate in the cytosol. UDP-N-acetylenolpyruvoylglucosamine reductase (EC 1.3.1.98), encoded by NC_014334_2_858.
- L-Alanine + ATP + UDP-N-acetylmuramate => ADP + H+ + Phosphate + UDP-N-acetylmuramoyl-L-alanine in the cytosol. UDP-N-acetylmuramoyl-L-alanine synthetase (EC 6.3.2.8), encoded by NC_014334_2_1555.
- ATP + D-Glutamate + UDP-N-acetylmuramoyl-L-alanine => ADP + H+ + Phosphate + UDP-N-acetylmuramoyl-L-alanyl-D-glutamate in the cytosol. UDP-N-acetylmuramoyl-L-alanyl-D-glutamate synthetase (EC 6.3.2.9), encoded by NC_014334_2_1139.
- Meso-2,6-Diaminoheptanedioate + ATP + UDP-N-acetylmuramoyl-L-alanyl-D-glutamate => ADP + H+ + Phosphate + UDP-N-acetylmuramoyl-L-alanyl-D-gamma-glutamyl-meso-2,6-diaminopimelate in the cytosol. UDP-N-acetylmuramoyl-L-alanyl-D-glutamyl-meso-2,6-diaminopimelate synthetase (EC 6.3.2.13), encoded by NC_014334_2_1024 or NC_014334_2_236.
- CTP + D-Glucose 1-phosphate + H+ <=> Diphosphate + CDP-glucose in the cytosol. Alpha-D-glucose cytidylyltransferase (EC 2.7.7.33), no gene assigned.
- CDP-glucose => H2O + CDP-4-dehydro-6-deoxy-D-glucose in the cytosol. CDP glucose 4 6 dehydratase (EC 4.2.1.45), no gene assigned.
- H+ + NADH + CDP-4-dehydro-6-deoxy-D-glucose => H2O + NAD+ + CDP-4-dehydro-3-6-dideoxy-D-glucose in the cytosol. CDP 4 dehydro 6 deoxyglucose reductase, no gene assigned.
- H+ + NADH + CDP-4-dehydro-3-6-dideoxy-D-glucose => NAD+ + CDP-abequose in the cytosol. CDP abequose synthase, no gene assigned.
- DTTP + D-Glucose 1-phosphate + H+ => DTDPglucose + Diphosphate in the cytosol. Glucose-1-phosphate thymidylyltransferase (EC 2.7.7.24), encoded by NC_014334_2_1818.
- DTDPglucose => DTDP-4-dehydro-6-deoxy-D-glucose + H2O in the cytosol. DTDPglucose 4,6-dehydratase (EC 4.2.1.46), encoded by NC_014334_2_1816.
- DTDP-4-dehydro-6-deoxy-D-glucose => DTDP-4-dehydro-6-deoxy-L-mannose in the cytosol. DTDP-4-dehydrorhamnose 3,5-epimerase (EC 5.1.3.13), encoded by NC_014334_2_1817.
- DTDP-4-dehydro-6-deoxy-L-mannose + H+ + NADPH => DTDP-L-rhamnose + NADP+ in the cytosol. DTDP-4-dehydrorhamnose reductase (EC 1.1.1.133), encoded by NC_014334_2_1815.
- D-Glucose 1-phosphate + H+ + UTP => Diphosphate + UDPglucose in the cytosol. UTP-glucose-1-phosphate uridylyltransferase (irreversible) (EC 2.7.7.9), encoded by NC_014334_2_966.
- D-Fructose 6-phosphate + L-Glutamine => D-Glucosamine 6-phosphate + L-Glutamate in the cytosol. Glutamine-fructose-6-phosphate transaminase (EC 2.6.1.16), encoded by NC_014334_2_875.
- D-Glucosamine 1-phosphate <=> D-Glucosamine 6-phosphate in the cytosol. Phosphoglucosamine mutase (EC 5.4.2.10), encoded by NC_014334_2_874.
- D-Glutamate <=> L-Glutamate in the cytosol. Glutamate racemase (EC 5.1.1.3), encoded by NC_014334_2_687.
- GDP + H+ + D-Mannose 1-phosphate => GDP-D-mannose + Phosphate in the cytosol. Mannose-1-phosphate guanylyltransferase (GDP) (EC 2.7.7.22), no gene assigned.
- H2O + Two linked disacharide pentapeptide and tripeptide murein units (uncrosslinked, middle of chain) => D-Alanine + Two linked disacharide tetrapeptide and tripeptide murein units (uncrosslinked, middle of chain) in the extracellular space. Murein D,D-carboxypeptidase (murein5p3p) (periplasm) (EC 3.4.16.4), encoded by NC_014334_2_234.
- H2O + 1D-myo-Inositol 1-phosphate => Myo-Inositol + Phosphate in the cytosol. Myo-inositol 1-phosphatase (EC 3.1.3.25), encoded by NC_014334_2_1179.
- 2 Undecaprenyl-diphospho-N-acetylmuramoyl-(N-acetylglucosamine)-L-ala-D-glu-meso-2,6-diaminopimeloyl-D-ala-D-ala => 2 H+ + Two linked disacharide pentapeptide murein units (uncrosslinked, middle of chain) + 2 Undecaprenyl diphosphate in the extracellular space. Murein polymerizing transglycosylase, encoded by NC_014334_2_1569.
- Two linked disacharide pentapeptide murein units (uncrosslinked, middle of chain) => D-Alanine + Two disacharide linked murein units, pentapeptide crosslinked tetrapeptide (A2pm->D-ala) (middle of chain) in the extracellular space. Murein crosslinking transpeptidase 1A:(A2pm->D-ala) (periplasm), encoded by NC_014334_2_1569.
- H2O + Two disacharide linked murein units, pentapeptide crosslinked tetrapeptide (A2pm->D-ala) (middle of chain) => D-Alanine + Two disacharide linked murein units, tetrapeptide corsslinked tetrapeptide (A2pm->D-ala) (middle of chain) in the extracellular space. Murein D,D-carboxypeptidase (murein5px4p) (periplasm) (EC 3.4.16.4), encoded by NC_014334_2_234.
- Two linked disacharide pentapeptide murein units (uncrosslinked, middle of chain) => D-Alanyl-D-alanine + Two disacharide linked murein units, pentapeptide corsslinked tripeptide (A2pm->A2pm) (middle of chain) in the extracellular space. Murein crosslinking transpeptidase 1B:(A2pm->A2pm) (periplasm), encoded by NC_014334_2_1569.
- H2O + Two linked disacharide pentapeptide murein units (uncrosslinked, middle of chain) => D-Alanine + Two linked disacharide pentapeptide and tetrapeptide murein units (uncrosslinked, middle of chain) in the extracellular space. Murein D,D-carboxypeptidase (murein5p5p) (periplasm) (EC 3.4.16.4), encoded by NC_014334_2_234.
- H2O + Two linked disacharide pentapeptide and tetrapeptide murein units (uncrosslinked, middle of chain) => D-Alanine + Two linked disacharide tetrapeptide murein units (uncrosslinked, middle of chain) in the extracellular space. Murein D,D-carboxypeptidase (murein5p4p) (periplasm) (EC 3.4.16.4), encoded by NC_014334_2_234.
- Two linked disacharide pentapeptide murein units (uncrosslinked, middle of chain) + Undecaprenyl-diphospho-N-acetylmuramoyl-(N-acetylglucosamine)-L-ala-D-glu-meso-2,6-diaminopimeloyl-D-ala-D-ala => H+ + Three linked disacharide pentapeptide murein units (uncrosslinked, middle of chain) + Undecaprenyl diphosphate in the extracellular space. Murein polymerizing transglycosylase 2 (three linked units), encoded by NC_014334_2_1569.
- Three linked disacharide pentapeptide murein units (uncrosslinked, middle of chain) => 2 D-Alanine + Three disacharide linked murein units (pentapeptide crosslinked tetrapeptide (A2pm->D-ala) tetrapeptide corsslinked tetrapeptide (A2pm->D-ala)) (middle of chain) in the extracellular space. Murein crosslinking transpeptidase 1A:(A2pm->D-ala) (periplasm), encoded by NC_014334_2_1569.
- H2O + Three disacharide linked murein units (pentapeptide crosslinked tetrapeptide (A2pm->D-ala) tetrapeptide corsslinked tetrapeptide (A2pm->D-ala)) (middle of chain) => D-Alanine + Three disacharide linked murein units (tetrapeptide crosslinked tetrapeptide (A2pm->D-ala) & tetrapeptide corsslinked tetrapeptide (A2pm->D-ala)) (middle of chain) in the extracellular space. Murein D,D-carboxypeptidase (murein5px4px4p) (periplasm) (EC 3.4.16.4), encoded by NC_014334_2_234.
- Acetyl-CoA + Undecaprenyl diphosphate galactose-rhamnose-mannose-abequose => CoA + Undecaprenyl diphosphate galactose-rhamnose-mannose-abequose-acetyl in the cytosol. O-antigen Acetyl-Transferase, no gene assigned.
- H2O + Undecaprenyl diphosphate => H+ + Phosphate + Undecaprenyl phosphate in the cytosol. Undecaprenyl-diphosphatase, encoded by NC_014334_2_760.

Genes: NC_014334_2_1891, NC_014334_2_1894, NC_014334_2_772, NC_014334_2_1893, NC_014334_2_1898, NC_014334_2_1458, NC_014334_2_146, NC_014334_2_1896, NC_014334_2_2323, NC_014334_2_1818, NC_014334_2_966, NC_014334_2_875, NC_014334_2_687, NC_014334_2_1569, NC_014334_2_234, NC_014334_2_1179, NC_014334_2_1138, NC_014334_2_874, NC_014334_2_1817, NC_014334_2_1815, NC_014334_2_1816, NC_014334_2_1024, NC_014334_2_236, NC_014334_2_2308, NC_014334_2_1140, NC_014334_2_1139, NC_014334_2_1555, NC_014334_2_858, NC_014334_2_760, NC_014334_2_2301